One subsystem of The Consensus Genome-Scale Metabolic Model of Yeast (hongzhonglu/digital_cell_course), a genome-scale metabolic model of Saccharomyces cerevisiae S288C: 44 reactions and 22 genes.

1. carbamoyl-phosphate synthase (glutamine-hydrolysing), EC 2.1.3.2, 6.3.5.5
   2 ATP + bicarbonate + H2O + L-glutamine => 2 ADP + carbamoyl phosphate + 2 H+ + L-glutamate + phosphate  (cytoplasm)
   Genes: URA2 [YJL130C] and CPA2 [YJR109C] and CPA1 [YOR303W]

2. aspartate carbamoyltransferase, EC 2.1.3.2, 6.3.5.5
   carbamoyl phosphate + L-aspartate => H+ + N-carbamoyl-L-aspartate + phosphate  (cytoplasm)
   Genes: URA2 [YJL130C]

3. dihydroorotase, EC 3.5.2.3
   (S)-dihydroorotate + H2O <=> H+ + N-carbamoyl-L-aspartate  (cytoplasm)
   Genes: URA4 [YLR420W]
   Evidence: PMID 2897615

4. dCMP deaminase, EC 3.5.4.12
   dCMP + H+ + H2O <=> ammonium + dUMP  (cytoplasm)
   Genes: DCD1 [YHR144C]

5. thymidylate synthase, EC 2.1.1.45
   5,10-methylenetetrahydrofolate + dUMP => dihydrofolic acid + dTMP  (cytoplasm)
   Genes: CDC21 [YOR074C]

6. 5'-nucleotidase (dUMP)
   dUMP + H2O => 2'-deoxyuridine + phosphate  (cytoplasm)

7. deoxyuridine kinase (ATP:deoxyuridine)
   2'-deoxyuridine + ATP => ADP + dUMP + H+  (cytoplasm)

8. dihydoorotic acid dehydrogenase, EC 1.3.98.1
   (S)-dihydroorotate + fumarate => orotate + succinate  (cytoplasm)
   Genes: URA1 [YKL216W]
   Evidence: PMID 1409592

9. orotate phosphoribosyltransferase, EC 2.4.2.10
   diphosphate + orotidine 5'-(dihydrogen phosphate) <=> orotate + PRPP  (cytoplasm)
   Genes: URA5 [YML106W] or URA10 [YMR271C]

10. nucleoside diphosphate kinase, EC 2.7.4.6
   ATP + dTDP => ADP + dTTP  (cytoplasm)
   Genes: YNK1 [YKL067W]

11. nucleoside diphosphate kinase, EC 2.7.4.6
   ATP + dUDP <=> ADP + dUTP  (cytoplasm)
   Genes: YNK1 [YKL067W]

12. dUTP diphosphatase, EC 3.6.1.23
   dUTP + H2O => diphosphate + dUMP + H+  (cytoplasm)
   Genes: HAM1 [YJR069C] or DUT1 [YBR252W]

13. nucleoside-diphosphate kinase (ATP:UDP), EC 2.7.4.6
   ATP + UDP => ADP + UTP  (cytoplasm)
   Genes: YNK1 [YKL067W]

14. CTP synthase (glutamine), EC 6.3.4.2
   ATP + H2O + L-glutamine + UTP => ADP + CTP + 2 H+ + L-glutamate + phosphate  (cytoplasm)
   Genes: URA7 [YBL039C] or URA8 [YJR103W]

15. ribonucleoside-triphosphate reductase (CTP)
   CTP + H+ + TRX1 => dCTP + H2O + TRX1 disulphide  (cytoplasm)
   Genes: TRX2 [YGR209C]
   Note: alternative MetaNetX ID MNXR137378 (PR #220) | model.S(601,742) curated (PR #222)

16. CTP synthase (NH3), EC 6.3.4.2
   ammonium + ATP + UTP => ADP + CTP + 2 H+ + phosphate  (cytoplasm)
   Genes: URA7 [YBL039C] or URA8 [YJR103W]

17. ribonucleoside-triphosphate reductase (UTP)
   H+ + UTP + TRX1 => dUTP + H2O + TRX1 disulphide  (cytoplasm)
   Genes: TRX2 [YGR209C]
   Note: alternative MetaNetX ID MNXR137379 (PR #220) | model.S(601,744) curated (PR #222)

18. orotidine-5'-phosphate decarboxylase, EC 4.1.1.23
   H+ + orotidine 5'-(dihydrogen phosphate) => CO2 + UMP  (cytoplasm)
   Genes: URA3 [YEL021W]

19. UMP kinase, EC 2.7.4.14
   ATP + UMP => ADP + UDP  (cytoplasm)
   Genes: URA6 [YKL024C]

20. ribonucleotide reductase, EC 1.17.4.1
   CDP + H+ + TRX1 => dCDP + H2O + TRX1 disulphide  (nucleus)
   Genes: RNR1 [YER070W] or RNR4 [YGR180C] or RNR3 [YIL066C] or RNR2 [YJL026W]
   Note: alternative MetaNetX ID MNXR137339 (PR #220) | model.S(607,748) curated (PR #222)

21. CMP nucleosidase
   CMP + H2O => cytosine + ribose-5-phosphate  (cytoplasm)

22. cytosine deaminase, EC 3.5.4.1
   cytosine + H+ + H2O => ammonium + uracil  (cytoplasm)
   Genes: FCY1 [YPR062W]

23. pyrimidine-nucleoside phosphorylase (uracil)
   phosphate + uridine <=> alpha-D-ribose 1-phosphate(2-) + uracil  (cytoplasm)

24. cytidylate kinase (CMP)
   ATP + CMP => ADP + CDP  (cytoplasm)
   Genes: URA6 [YKL024C]

25. nucleoside diphosphate kinase, EC 2.7.4.6
   ATP + CDP => ADP + CTP  (cytoplasm)
   Genes: YNK1 [YKL067W]

26. ribonucleotide reductase, EC 1.17.4.1
   CDP + H+ + TRX1 => dCDP + H2O + TRX1 disulphide  (cytoplasm)
   Genes: RNR1 [YER070W] or RNR4 [YGR180C] or RNR3 [YIL066C] or RNR2 [YJL026W]
   Note: alternative MetaNetX ID MNXR137339 (PR #220) | model.S(601,747) curated (PR #222)

27. nucleoside diphosphate kinase, EC 2.7.4.6
   ATP + dCDP => ADP + dCTP  (cytoplasm)
   Genes: YNK1 [YKL067W]

28. cytidylate kinase (dCMP)
   ATP + dCMP <=> ADP + dCDP  (cytoplasm)
   Genes: URA6 [YKL024C]

29. alkaline phosphatase, EC 3.1.3.-
   H2O + uridine 2'-phosphate => phosphate + uridine  (cytoplasm)
   Note: added after the Biolog update (PR #149); rhea:37355;uridine 2'-phosphate_P Source

30. Uridine 3'-monophosphate phosphohydrolase, EC 3.1.3.6
   H2O + 3'-UMP => phosphate + uridine  (cytoplasm)
   Note: added after the Biolog update (PR #149); rhea:27890;3'-UMP_P Source

31. alkaline phosphatase, EC 3.1.3.-
   H2O + cytidine 2'-phosphate => cytidine + phosphate  (cytoplasm)
   Note: added after the Biolog update (PR #149); rhea:37351;cytidine 2'-phosphate_P Source

32. deoxynucleotide 3'-phosphatase, EC 3.1.3.34
   H2O + thymidine 3'-monophosphate => phosphate + thymidine  (cytoplasm)
   Note: added after the Biolog update (PR #149); rhea:37247;thymidine 3'-monophosphate_P Source

33. thymidine kinase (ATP:thymidine)
   ATP + thymidine => ADP + dTMP + H+  (cytoplasm)

34. nucleotide-specific phosphatase (thymidine 5'-monophosphate)
   H2O + thymidine 5'-monophosphate => phosphate + thymidine  (cytoplasm)
   Note: added after the Biolog update (PR #149); thymidine 5'-monophosphate_P Source

35. 5-methylcytosine deaminase, EC 3.5.4.1
   H+ + H2O + 5-methylcytosine => ammonium + thymine  (cytoplasm)
   Genes: FCY1 [YPR062W]
   Note: New rxns from databases curation (PR #304)

36. nucleoside diphosphate kinase, EC 2.7.4.6
   ATP + CDP => ADP + CTP  (mitochondrion)
   Genes: YNK1 [YKL067W]
   Note: New rxns from databases curation (PR #304)

37. nucleoside diphosphate kinase, EC 2.7.4.6
   ATP + dADP => ADP + dATP  (mitochondrion)
   Genes: YNK1 [YKL067W]
   Note: New rxns from databases curation (PR #304)

38. nucleoside diphosphate kinase, EC 2.7.4.6
   ATP + dCDP => ADP + dCTP  (mitochondrion)
   Genes: YNK1 [YKL067W]
   Note: New rxns from databases curation (PR #304)

39. nucleoside diphosphate kinase, EC 2.7.4.6
   ATP + dGDP => ADP + dGTP  (mitochondrion)
   Genes: YNK1 [YKL067W]
   Note: New rxns from databases curation (PR #304)

40. nucleoside diphosphate kinase, EC 2.7.4.6
   ATP + dTDP => ADP + dTTP  (mitochondrion)
   Genes: YNK1 [YKL067W]
   Note: New rxns from databases curation (PR #304)

41. nucleoside diphosphate kinase, EC 2.7.4.6
   ATP + GDP => ADP + GTP  (mitochondrion)
   Genes: YNK1 [YKL067W]
   Note: New rxns from databases curation (PR #304)

42. nucleoside diphosphate kinase, EC 2.7.4.6
   ATP + IDP => ADP + ITP  (mitochondrion)
   Genes: YNK1 [YKL067W]
   Note: New rxns from databases curation (PR #304)

43. nucleoside diphosphate kinase, EC 2.7.4.6
   ATP + dIDP <=> ADP + dITP  (mitochondrion)
   Genes: YNK1 [YKL067W]
   Note: New rxns from databases curation (PR #304)

44. nucleoside diphosphate kinase, EC 2.7.4.6
   ATP + dUDP <=> ADP + dUTP  (mitochondrion)
   Genes: YNK1 [YKL067W]
   Note: New rxns from databases curation (PR #304)

Genes: URA2, CPA2, CPA1, URA7, URA8, FCY1, DCD1, URA4, HAM1, DUT1, URA1, YNK1, URA5, URA10, URA3, TRX2, RNR1, RNR4, RNR3, RNR2, CDC21, URA6

Subsystem: Pyrimidine metabolism